# Valine, leucine and isoleucine degradation - Listeria monocytogenes EGD-e (serotype 1/2a)
KEGG pathway lmo00280
Organism: Listeria monocytogenes EGD-e (serotype 1/2a) (Prokaryotes > Bacteria > Bacilli > Listeria)
Derived from the reference map by orthology, which does not show that the pathway is active here.
Class: Metabolism > Amino acid metabolism

## Reactions
- L-Leucine <=> 4-Methyl-2-oxopentanoate. L-Leucine + 2-Oxoglutarate <=> 4-Methyl-2-oxopentanoate + L-Glutamate (R01090, EC 2.6.1.42). Catalysed by branched-chain amino acid aminotransferase: lmo0978.
- 4-Methyl-2-oxopentanoate + Thiamin diphosphate => 3-Methyl-1-hydroxybutyl-ThPP. 4-Methyl-2-oxopentanoate + Thiamin diphosphate <=> 3-Methyl-1-hydroxybutyl-ThPP + CO2 (R07601, EC 1.2.4.4). Catalysed by 2-oxoisovalerate dehydrogenase E1 component subunit alpha: lmo1372; 2-oxoisovalerate dehydrogenase E1 component subunit beta: lmo1373.
- 3-Methyl-1-hydroxybutyl-ThPP + Enzyme N6-(lipoyl)lysine <=> [Dihydrolipoyllysine-residue (2-methylpropanoyl)transferase] S-(3-methylbutanoyl)dihydrolipoyllysine + Thiamin diphosphate (R07602, EC 1.2.4.4). Catalysed by 2-oxoisovalerate dehydrogenase E1 component subunit alpha: lmo1372; 2-oxoisovalerate dehydrogenase E1 component subunit beta: lmo1373.
- [Dihydrolipoyllysine-residue (2-methylpropanoyl)transferase] S-(3-methylbutanoyl)dihydrolipoyllysine => 3-Methylbutanoyl-CoA + Enzyme N6-(dihydrolipoyl)lysine. 3-Methylbutanoyl-CoA + Enzyme N6-(dihydrolipoyl)lysine <=> CoA + [Dihydrolipoyllysine-residue (2-methylpropanoyl)transferase] S-(3-methylbutanoyl)dihydrolipoyllysine (R04097, EC 2.3.1.168). Catalysed by 2-oxoisovalerate dehydrogenase E2 component (dihydrolipoyl transacylase): lmo1374.
- Enzyme N6-(dihydrolipoyl)lysine => Enzyme N6-(lipoyl)lysine. Enzyme N6-(dihydrolipoyl)lysine + NAD+ <=> Enzyme N6-(lipoyl)lysine + NADH + H+ (R07618, EC 1.8.1.4). Catalysed by dihydrolipoyl dehydrogenase: lmo1371, PdhD (lmo1055).
- 3-Methyl-2-oxobutanoic acid + Thiamin diphosphate => 2-Methyl-1-hydroxypropyl-ThPP. 3-Methyl-2-oxobutanoic acid + Thiamin diphosphate <=> 2-Methyl-1-hydroxypropyl-ThPP + CO2 (R07599, EC 1.2.4.4). Catalysed by 2-oxoisovalerate dehydrogenase E1 component subunit alpha: lmo1372; 2-oxoisovalerate dehydrogenase E1 component subunit beta: lmo1373.
- 2-Methyl-1-hydroxypropyl-ThPP + Enzyme N6-(lipoyl)lysine <=> [Dihydrolipoyllysine-residue (2-methylpropanoyl)transferase] S-(2-methylpropanoyl)dihydrolipoyllysine + Thiamin diphosphate (R07600, EC 1.2.4.4). Catalysed by 2-oxoisovalerate dehydrogenase E1 component subunit alpha: lmo1372; 2-oxoisovalerate dehydrogenase E1 component subunit beta: lmo1373.
- (S)-3-Methyl-2-oxopentanoic acid + Thiamin diphosphate => 2-Methyl-1-hydroxybutyl-ThPP. (S)-3-Methyl-2-oxopentanoic acid + Thiamin diphosphate <=> 2-Methyl-1-hydroxybutyl-ThPP + CO2 (R07603, EC 1.2.4.4). Catalysed by 2-oxoisovalerate dehydrogenase E1 component subunit alpha: lmo1372; 2-oxoisovalerate dehydrogenase E1 component subunit beta: lmo1373.
- Enzyme N6-(lipoyl)lysine + 2-Methyl-1-hydroxybutyl-ThPP => [Dihydrolipoyllysine-residue (2-methylpropanoyl)transferase] S-(2-methylbutanoyl)dihydrolipoyllysine + Thiamin diphosphate. 2-Methyl-1-hydroxybutyl-ThPP + Enzyme N6-(lipoyl)lysine <=> [Dihydrolipoyllysine-residue (2-methylpropanoyl)transferase] S-(2-methylbutanoyl)dihydrolipoyllysine + Thiamin diphosphate (R07604, EC 1.2.4.4). Catalysed by 2-oxoisovalerate dehydrogenase E1 component subunit alpha: lmo1372; 2-oxoisovalerate dehydrogenase E1 component subunit beta: lmo1373.
- [Dihydrolipoyllysine-residue (2-methylpropanoyl)transferase] S-(2-methylbutanoyl)dihydrolipoyllysine => (S)-2-Methylbutanoyl-CoA + Enzyme N6-(dihydrolipoyl)lysine. (S)-2-Methylbutanoyl-CoA + Enzyme N6-(dihydrolipoyl)lysine <=> CoA + [Dihydrolipoyllysine-residue (2-methylpropanoyl)transferase] S-(2-methylbutanoyl)dihydrolipoyllysine (R03174, EC 2.3.1.168). Catalysed by 2-oxoisovalerate dehydrogenase E2 component (dihydrolipoyl transacylase): lmo1374.
- Acetyl-CoA <=> Acetoacetyl-CoA. 2 Acetyl-CoA <=> CoA + Acetoacetyl-CoA (R00238, EC 2.3.1.9). Catalysed by acetyl-CoA C-acetyltransferase: lmo1414.
- Acetyl-CoA + Acetoacetyl-CoA => (S)-3-Hydroxy-3-methylglutaryl-CoA. (S)-3-Hydroxy-3-methylglutaryl-CoA + CoA <=> Acetyl-CoA + H2O + Acetoacetyl-CoA (R01978, EC 2.3.3.10). Catalysed by hydroxymethylglutaryl-CoA synthase: lmo1415.
- [Dihydrolipoyllysine-residue (2-methylpropanoyl)transferase] S-(2-methylpropanoyl)dihydrolipoyllysine => 2-Methylpropanoyl-CoA + Enzyme N6-(dihydrolipoyl)lysine. 2-Methylpropanoyl-CoA + Enzyme N6-(dihydrolipoyl)lysine <=> CoA + [Dihydrolipoyllysine-residue (2-methylpropanoyl)transferase] S-(2-methylpropanoyl)dihydrolipoyllysine (R02662, EC 2.3.1.168). Catalysed by 2-oxoisovalerate dehydrogenase E2 component (dihydrolipoyl transacylase): lmo1374.
- (S)-3-Hydroxyisobutyrate <=> (S)-Methylmalonate semialdehyde. (S)-3-Hydroxyisobutyrate + NAD+ <=> (S)-Methylmalonate semialdehyde + NADH + H+ (R05066, EC 1.1.1.31). Catalysed by 3-hydroxyisobutyrate dehydrogenase: lmo1005.
- L-Valine <=> 3-Methyl-2-oxobutanoic acid. L-Valine + 2-Oxoglutarate <=> 3-Methyl-2-oxobutanoic acid + L-Glutamate (R01214, EC 2.6.1.42). Catalysed by branched-chain amino acid aminotransferase: lmo0978.
- 2-Methyl-3-oxopropanoate => Propanoyl-CoA. 2-Methyl-3-oxopropanoate + CoA + NAD+ <=> Propanoyl-CoA + CO2 + NADH + H+ (R00922, EC 1.2.1.27). Catalysed by malonate-semialdehyde dehydrogenase (acetylating) / methylmalonate-semialdehyde dehydrogenase: lmo0383.
- L-Isoleucine <=> (S)-3-Methyl-2-oxopentanoic acid. L-Isoleucine + 2-Oxoglutarate <=> (S)-3-Methyl-2-oxopentanoic acid + L-Glutamate (R02199, EC 2.6.1.42). Catalysed by branched-chain amino acid aminotransferase: lmo0978.
